A KEGG organism pathway
Organism: Actinoalloteichus sp. AHMU CJ021 (Prokaryotes > Bacteria > Actinomycetota > Actinoalloteichus)
Projected from a reference pathway through KEGG orthologs, so not all of it need apply to this organism.
Only part of this genome's gene assignments is listed here.

Reactions:
- Penicillin => 6-Aminopenicillanate. Penicillin + H2O <=> Carboxylate + 6-Aminopenicillanate (R02170, EC 3.5.1.11). Catalysed by penicillin G amidase: C1701_23895.

The pathway described above: Penicillin and cephalosporin biosynthesis - Actinoalloteichus sp. AHMU CJ021
KEGG pathway acta00311
Class: Metabolism > Biosynthesis of other secondary metabolites
